One subsystem of EMBL GEMs Staphylococcus epidermidis ATCC 12228, a genome-scale metabolic model of Staphylococcus epidermidis ATCC 12228: 76 reactions and 26 genes.
The model file names no subsystems; reactions are grouped by the subsystem or pathway that their identifiers have in BiGG, VMH, KEGG or MetaCyc, so a group may be only a fragment of its pathway.

- (R)-3-Hydroxytetradecanoyl-[acyl-carrier protein] -> H2O + Trans-Tetradec-2-enoyl-[acyl-carrier protein] in the cytosol. 3-hydroxyacyl-[acyl-carrier-protein] dehydratase (n-C14:0) (EC 4.2.1.59), encoded by NP_765252.1.
- H+ + Nicotinamide adenine dinucleotide - reduced + Trans-Tetradec-2-enoyl-[acyl-carrier protein] -> Myristoyl-ACP (n-C14:0ACP) + Nicotinamide adenine dinucleotide in the cytosol. Enoyl-[acyl-carrier-protein] reductase (NADH) (n-C14:0) (EC 2.3.1.-), no gene assigned.
- H+ + Malonyl-[acyl-carrier protein] + Myristoyl-ACP (n-C14:0ACP) -> 3-Oxohexadecanoyl-[acyl-carrier protein] + Acyl carrier protein + CO2 in the cytosol. 3-oxoacyl-[acyl-carrier-protein] synthase (n-C16:0) (EC 2.3.1.86), no gene assigned.
- 3-Oxohexadecanoyl-[acyl-carrier protein] + H+ + Nicotinamide adenine dinucleotide phosphate - reduced <-> R-3-hydroxypalmitoyl-[acyl-carrier protein] + Nicotinamide adenine dinucleotide phosphate in the cytosol. 3-oxoacyl-[acyl-carrier-protein] reductase (n-C16:0) (EC 2.3.1.86), encoded by NP_763715.1 or NP_763879.1 or NP_764512.1.
- R-3-hydroxypalmitoyl-[acyl-carrier protein] -> H2O + Trans-Hexadec-2-enoyl-[acyl-carrier protein] in the cytosol. 3-hydroxyacyl-[acyl-carrier-protein] dehydratase (n-C16:0) (EC 4.2.1.59), encoded by NP_765252.1.
- H+ + Nicotinamide adenine dinucleotide - reduced + Trans-Hexadec-2-enoyl-[acyl-carrier protein] -> Nicotinamide adenine dinucleotide + Palmitoyl-ACP (n-C16:0ACP) in the cytosol. Enoyl-[acyl-carrier-protein] reductase (NADH) (n-C16:0) (EC 1.3.1.9), no gene assigned.
- H+ + Malonyl-[acyl-carrier protein] + Palmitoyl-ACP (n-C16:0ACP) -> 3-Oxooctadecanoyl-[acyl-carrier protein] + Acyl carrier protein + CO2 in the cytosol. 3-oxoacyl-[acyl-carrier-protein] synthase (n-C18:0) (EC 2.3.1.41), no gene assigned.
- 3-Oxooctadecanoyl-[acyl-carrier protein] + H+ + Nicotinamide adenine dinucleotide phosphate - reduced <-> (R)-3-Hydroxyoctadecanoyl-[acyl-carrier protein] + Nicotinamide adenine dinucleotide phosphate in the cytosol. 3-oxoacyl-[acyl-carrier-protein] reductase (n-C18:0) (EC 1.1.1.100), encoded by NP_763715.1 or NP_763879.1 or NP_764512.1.
- (R)-3-Hydroxyoctadecanoyl-[acyl-carrier protein] -> H2O + Trans-octadec-2-enoyl-[acyl-carrier protein] in the cytosol. 3-hydroxyacyl-[acyl-carrier-protein] dehydratase (n-C18:0) (EC 4.2.1.61), encoded by NP_765252.1.
- H+ + Nicotinamide adenine dinucleotide - reduced + Trans-octadec-2-enoyl-[acyl-carrier protein] -> Nicotinamide adenine dinucleotide + Octadecanoyl-ACP (n-C18:0ACP) in the cytosol. Enoyl-[acyl-carrier-protein] reductase (NADH) (n-C18:0) (EC 1.3.1.9), no gene assigned.
- Acyl carrier protein + ATP + Tetradecanoate (n-C14:0) -> AMP + Myristoyl-ACP (n-C14:0ACP) + Diphosphate in the cytosol. Acyl-[acyl-carrier-protein] synthetase (n-C14:0) (EC 6.2.1.20), no gene assigned.
- Acyl carrier protein + ATP + Hexadecanoate (n-C16:0) -> AMP + Palmitoyl-ACP (n-C16:0ACP) + Diphosphate in the cytosol. Acyl-[acyl-carrier-protein] synthetase  (n-C16:0) (EC 6.2.1.20), no gene assigned.
- Acyl carrier protein + ATP + Octadecenoate (n-C18:1) -> AMP + Cis-octadec-11-enoyl-[acyl-carrier protein] (n-C18:1) + Diphosphate in the cytosol. Acyl-[acyl-carrier-protein] synthetase  (n-C18:1), no gene assigned.
- Acyl carrier protein + ATP + Octadecanoate (n-C18:0) -> AMP + Octadecanoyl-ACP (n-C18:0ACP) + Diphosphate in the cytosol. Acyl-[acyl-carrier-protein] synthetase  (n-C18:0) (EC 6.2.1.20), no gene assigned.
- Acyl carrier protein + ATP + Dodecanoate (n-C12:0) -> AMP + Dodecanoyl-ACP (n-C12:0ACP) + Diphosphate in the cytosol. Acyl-[acyl-carrier-protein] synthetase  (n-C12:0) (EC 6.2.1.), no gene assigned.
- Acetoacetyl-ACP + H+ + Nicotinamide adenine dinucleotide phosphate - reduced <-> (3R)-3-Hydroxyacyl-[acyl-carrier protein] + Nicotinamide adenine dinucleotide phosphate in the cytosol. 3-oxoacyl-[acyl-carrier-protein] reductase (n-C4:0) (EC 1.1.1.100), encoded by NP_763715.1 or NP_763879.1 or NP_764512.1.
- (3R)-3-Hydroxyacyl-[acyl-carrier protein] -> But-2-enoyl-[acyl-carrier protein] + H2O in the cytosol. 3-hydroxyacyl-[acyl-carrier-protein] dehydratase (n-C4:0) (EC 4.2.1.58), encoded by NP_765252.1.
- But-2-enoyl-[acyl-carrier protein] + H+ + Nicotinamide adenine dinucleotide - reduced -> Butyryl-ACP (n-C4:0ACP) + Nicotinamide adenine dinucleotide in the cytosol. Enoyl-[acyl-carrier-protein] reductase (NADH) (n-C4:0) (EC 2.3.1.-), no gene assigned.
- Butyryl-ACP (n-C4:0ACP) + H+ + Malonyl-[acyl-carrier protein] -> 3-Oxohexanoyl-[acyl-carrier protein] + Acyl carrier protein + CO2 in the cytosol. 3-oxoacyl-[acyl-carrier-protein] synthase (n-C6:0) (EC 2.3.1.86), no gene assigned.
- 3-Oxohexanoyl-[acyl-carrier protein] + H+ + Nicotinamide adenine dinucleotide phosphate - reduced <-> (R)-3-Hydroxyhexanoyl-[acyl-carrier protein] + Nicotinamide adenine dinucleotide phosphate in the cytosol. 3-oxoacyl-[acyl-carrier-protein] reductase (n-C6:0) (EC 2.3.1.86), encoded by NP_763715.1 or NP_763879.1 or NP_764512.1.
- (R)-3-Hydroxyhexanoyl-[acyl-carrier protein] -> H2O + Trans-Hex-2-enoyl-[acyl-carrier protein] in the cytosol. 3-hydroxyacyl-[acyl-carrier-protein] dehydratase (n-C6:0) (EC 4.2.1.59), encoded by NP_765252.1.
- H+ + Nicotinamide adenine dinucleotide phosphate - reduced + Trans-Hex-2-enoyl-[acyl-carrier protein] -> Hexanoyl-ACP (n-C6:0ACP) + Nicotinamide adenine dinucleotide phosphate in the cytosol. Enoyl-[acyl-carrier-protein] reductase (NADPH) (n-C6:0) (EC 2.3.1.86), no gene assigned.
- H+ + Hexanoyl-ACP (n-C6:0ACP) + Malonyl-[acyl-carrier protein] -> 3-Oxooctanoyl-[acyl-carrier protein] + Acyl carrier protein + CO2 in the cytosol. 3-oxoacyl-[acyl-carrier-protein] synthase (n-C8:0) (EC 2.3.1.86), no gene assigned.
- 3-Oxooctanoyl-[acyl-carrier protein] + H+ + Nicotinamide adenine dinucleotide phosphate - reduced <-> (R)-3-Hydroxyoctanoyl-[acyl-carrier protein] + Nicotinamide adenine dinucleotide phosphate in the cytosol. 3-oxoacyl-[acyl-carrier-protein] reductase (n-C8:0) (EC 2.3.1.86), encoded by NP_763715.1 or NP_763879.1 or NP_764512.1.
- (R)-3-Hydroxyoctanoyl-[acyl-carrier protein] -> H2O + Trans-Oct-2-enoyl-[acyl-carrier protein] in the cytosol. 3-hydroxyacyl-[acyl-carrier-protein] dehydratase (n-C8:0) (EC 4.2.1.59), encoded by NP_765252.1.
- H+ + Nicotinamide adenine dinucleotide - reduced + Trans-Oct-2-enoyl-[acyl-carrier protein] -> Nicotinamide adenine dinucleotide + Octanoyl-ACP (n-C8:0ACP) in the cytosol. Enoyl-[acyl-carrier-protein] reductase (NADH) (n-C8:0) (EC 2.3.1.-), no gene assigned.
- H+ + Malonyl-[acyl-carrier protein] + Octanoyl-ACP (n-C8:0ACP) -> 3-Oxodecanoyl-[acyl-carrier protein] + Acyl carrier protein + CO2 in the cytosol. 3-oxoacyl-[acyl-carrier-protein] synthase (n-C10:0) (EC 2.3.1.86), no gene assigned.
- 3-Oxodecanoyl-[acyl-carrier protein] + H+ + Nicotinamide adenine dinucleotide phosphate - reduced <-> (R)-3-Hydroxydecanoyl-[acyl-carrier protein] + Nicotinamide adenine dinucleotide phosphate in the cytosol. 3-oxoacyl-[acyl-carrier-protein] reductase (n-C10:0) (EC 2.3.1.86), encoded by NP_763715.1 or NP_763879.1 or NP_764512.1.
- (R)-3-Hydroxydecanoyl-[acyl-carrier protein] -> H2O + Trans-Dec-2-enoyl-[acyl-carrier protein] in the cytosol. 3-hydroxyacyl-[acyl-carrier-protein] dehydratase (n-C10:0) (EC 4.2.1.59), encoded by NP_765252.1.
- H+ + Nicotinamide adenine dinucleotide phosphate - reduced + Trans-Dec-2-enoyl-[acyl-carrier protein] -> Decanoyl-ACP (n-C10:0ACP) + Nicotinamide adenine dinucleotide phosphate in the cytosol. Enoyl-[acyl-carrier-protein] reductase (NADPH) (n-C10:0) (EC 2.3.1.86), no gene assigned.
- Decanoyl-ACP (n-C10:0ACP) + H+ + Malonyl-[acyl-carrier protein] -> 3-Oxododecanoyl-[acyl-carrier protein] + Acyl carrier protein + CO2 in the cytosol. 3-oxoacyl-[acyl-carrier-protein] synthase (n-C12:0) (EC 2.3.1.86), no gene assigned.
- 3-Oxododecanoyl-[acyl-carrier protein] + H+ + Nicotinamide adenine dinucleotide phosphate - reduced <-> (R)-3-Hydroxydodecanoyl-[acyl-carrier protein] + Nicotinamide adenine dinucleotide phosphate in the cytosol. 3-oxoacyl-[acyl-carrier-protein] reductase (n-C12:0) (EC 2.3.1.86), encoded by NP_763715.1 or NP_763879.1 or NP_764512.1.
- (R)-3-Hydroxydodecanoyl-[acyl-carrier protein] -> H2O + Trans-Dodec-2-enoyl-[acyl-carrier protein] in the cytosol. 3-hydroxyacyl-[acyl-carrier-protein] dehydratase (n-C12:0) (EC 4.2.1.59), encoded by NP_765252.1.
- H+ + Nicotinamide adenine dinucleotide - reduced + Trans-Dodec-2-enoyl-[acyl-carrier protein] -> Dodecanoyl-ACP (n-C12:0ACP) + Nicotinamide adenine dinucleotide in the cytosol. Enoyl-[acyl-carrier-protein] reductase (NADH) (n-C12:0) (EC 2.3.1.-), no gene assigned.
- H+ + Malonyl-[acyl-carrier protein] + Cis-tetradec-7-enoyl-[acyl-carrier protein] (n-C14:1) -> 3-oxo-cis-palm-9-eoyl-[acyl-carrier protein] + Acyl carrier protein + CO2 in the cytosol. 3-oxoacyl-[acyl-carrier-protein] synthase (n-C16:1) (EC 2.3.1.41), no gene assigned.
- 3-oxo-cis-palm-9-eoyl-[acyl-carrier protein] + H+ + Nicotinamide adenine dinucleotide phosphate - reduced -> (R)-3-hydroxy-cis-palm-9-eoyl-[acyl-carrier protein] + Nicotinamide adenine dinucleotide phosphate in the cytosol. 3-oxoacyl-[acyl-carrier-protein] reductase (n-C16:1) (EC 1.1.1.100), encoded by NP_763715.1 or NP_763879.1 or NP_764512.1.
- (R)-3-hydroxy-cis-palm-9-eoyl-[acyl-carrier protein] -> H2O + Trans-3-cis-9-palmitoleoyl-[acyl-carrier protein] in the cytosol. 3-hydroxyacyl-[acyl-carrier-protein] dehydratase (n-C16:1) (EC 4.2.1.61), encoded by NP_765252.1.
- H+ + Nicotinamide adenine dinucleotide - reduced + Trans-3-cis-9-palmitoleoyl-[acyl-carrier protein] -> Cis-hexadec-9-enoyl-[acyl-carrier protein] (n-C16:1) + Nicotinamide adenine dinucleotide in the cytosol. Enoyl-[acyl-carrier-protein] reductase (NADH) (n-C16:1) (EC 1.3.1.9), no gene assigned.
- H+ + Cis-hexadec-9-enoyl-[acyl-carrier protein] (n-C16:1) + Malonyl-[acyl-carrier protein] -> 3-oxo-cis-vacc-11-enoyl-[acyl-carrier protein] + Acyl carrier protein + CO2 in the cytosol. 3-oxoacyl-[acyl-carrier-protein] synthase (n-C18:1) (EC 2.3.1.179), no gene assigned.
- 3-oxo-cis-vacc-11-enoyl-[acyl-carrier protein] + H+ + Nicotinamide adenine dinucleotide phosphate - reduced -> (R)-3-hydroxy-cis-vacc-11-enoyl-[acyl-carrier protein] + Nicotinamide adenine dinucleotide phosphate in the cytosol. 3-oxoacyl-[acyl-carrier-protein] reductase (n-C18:1) (EC 1.1.1.100), encoded by NP_763715.1 or NP_763879.1 or NP_764512.1.
- (R)-3-hydroxy-cis-vacc-11-enoyl-[acyl-carrier protein] -> H2O + Trans-3-cis-11-vacceoyl-[acyl-carrier protein] in the cytosol. 3-hydroxyacyl-[acyl-carrier-protein] dehydratase (n-C18:1) (EC 4.2.1.61), encoded by NP_765252.1.
- H+ + Nicotinamide adenine dinucleotide - reduced + Trans-3-cis-11-vacceoyl-[acyl-carrier protein] -> Nicotinamide adenine dinucleotide + Cis-octadec-11-enoyl-[acyl-carrier protein] (n-C18:1) in the cytosol. Enoyl-[acyl-carrier-protein] reductase (NADH) (n-C18:1) (EC 1.3.1.9), no gene assigned.
- 2 D-Alanine + ATP <-> ADP + D-Alanyl-D-alanine + H+ + Phosphate in the cytosol. D-alanine-D-alanine ligase (reversible) (EC 6.3.2.4), encoded by NP_765236.1.
- D-Alanyl-D-alanine + ATP + UDP-N-acetylmuramoyl-L-alanyl-D-gamma-glutamyl-meso-2,6-diaminopimelate -> ADP + H+ + Phosphate + UDP-N-acetylmuramoyl-L-alanyl-D-glutamyl-meso-2,6-diaminopimeloyl-D-alanyl-D-alanine in the cytosol. UDP-N-acetylmuramoyl-L-alanyl-D-glutamyl-meso-2,6-diaminopimeloyl-D-alanyl-D-alanine synthetase (EC 6.3.2.10), encoded by NP_765235.1.
- Undecaprenyl phosphate + UDP-N-acetylmuramoyl-L-alanyl-D-glutamyl-meso-2,6-diaminopimeloyl-D-alanyl-D-alanine -> Undecaprenyl-diphospho-N-acetylmuramoyl-L-alanyl-D-glutamyl-meso-2,6-diaminopimeloyl-D-alanyl-D-alanine + UMP in the cytosol. Phospho-N-acetylmuramoyl-pentapeptide-transferase (meso-2,6-diaminopimelate) (EC 2.7.8.13), encoded by NP_764412.1.
- UDP-N-acetyl-D-glucosamine + Undecaprenyl-diphospho-N-acetylmuramoyl-L-alanyl-D-glutamyl-meso-2,6-diaminopimeloyl-D-alanyl-D-alanine -> H+ + Undecaprenyl-diphospho-N-acetylmuramoyl-(N-acetylglucosamine)-L-ala-D-glu-meso-2,6-diaminopimeloyl-D-ala-D-ala + UDP in the cytosol. UDP-N-acetylglucosamine-N-acetylmuramyl-(pentapeptide)pyrophosphoryl-undecaprenol N-acetylglucosamine transferase (EC 2.4.1.227), encoded by NP_764665.1.
- H2O + Tetradecanoyl-CoA (n-C14:0CoA) -> Coenzyme A + H+ + Tetradecanoate (n-C14:0) in the cytosol. Fatty-acid-CoA thioesterase (tetradecanoate) (EC 3.1.2.2), encoded by NP_765118.1.
- H2O + Palmitoyl-CoA (n-C16:0CoA) -> Coenzyme A + H+ + Hexadecanoate (n-C16:0) in the cytosol. Fatty-acid-CoA thioesterase (hexadecanoate) (EC 3.1.2.22), encoded by NP_765118.1.
- H2O + Octadecenoyl-CoA (n-C18:1CoA) -> Coenzyme A + H+ + Octadecenoate (n-C18:1) in the cytosol. Fatty-acid-CoA thioesterase (octadecenoate), no gene assigned.
- ATP [cytosol] + Coenzyme A [cytosol] + H+ [periplasm] + Tetradecenoate (n-C14:1) [periplasm] -> AMP [cytosol] + H+ [cytosol] + Diphosphate [cytosol] + Tetradecenoyl-CoA (n-C14:1CoA) [cytosol]. Fatty-acid-CoA ligase (tetradecenoate transport via vectoral Co-A coupling), no gene assigned.
- H2O + Tetradecenoyl-CoA (n-C14:1CoA) -> Coenzyme A + H+ + Tetradecenoate (n-C14:1) in the cytosol. Fatty-acid-CoA thioesterase (tetradecenoate), no gene assigned.
- ATP [cytosol] + Coenzyme A [cytosol] + H+ [periplasm] + Hexadecenoate (n-C16:1) [periplasm] -> AMP [cytosol] + H+ [cytosol] + Hexadecenoyl-CoA (n-C16:1CoA) [cytosol] + Diphosphate [cytosol]. Fatty-acid-CoA ligase (hexadecenoate transport via vectoral Co-A coupling), no gene assigned.
- H2O + Hexadecenoyl-CoA (n-C16:1CoA) -> Coenzyme A + H+ + Hexadecenoate (n-C16:1) in the cytosol. Fatty-acid-CoA thioesterase (hexadecenoate), encoded by NP_765118.1.
- Acetyl-CoA + D-Glucosamine 1-phosphate -> N-Acetyl-D-glucosamine 1-phosphate + Coenzyme A + H+ in the cytosol. Glucosamine-1-phosphate N-acetyltransferase (EC 2.3.1.157), encoded by NP_765839.1.
- N-Acetyl-D-glucosamine 1-phosphate + H+ + UTP -> Diphosphate + UDP-N-acetyl-D-glucosamine in the cytosol. UDP-N-acetylglucosamine diphosphorylase (EC 2.7.7.23), encoded by NP_765316.1 or NP_765839.1.
- Phosphoenolpyruvate + UDP-N-acetyl-D-glucosamine -> Phosphate + UDP-N-acetyl-3-O-(1-carboxyvinyl)-D-glucosamine in the cytosol. UDP-N-acetylglucosamine 1-carboxyvinyltransferase (EC 2.5.1.7), encoded by NP_765253.1 or NP_765277.1.
- H+ + Nicotinamide adenine dinucleotide phosphate - reduced + UDP-N-acetyl-3-O-(1-carboxyvinyl)-D-glucosamine -> Nicotinamide adenine dinucleotide phosphate + UDP-N-acetylmuramate in the cytosol. UDP-N-acetylenolpyruvoylglucosamine reductase (EC 1.3.1.98), encoded by NP_764075.1.
- L-Alanine + ATP + UDP-N-acetylmuramate -> ADP + H+ + Phosphate + UDP-N-acetylmuramoyl-L-alanine in the cytosol. UDP-N-acetylmuramoyl-L-alanine synthetase (EC 6.3.2.8), encoded by NP_764968.1.
- ATP + D-Glutamate + UDP-N-acetylmuramoyl-L-alanine -> ADP + H+ + Phosphate + UDP-N-acetylmuramoyl-L-alanyl-D-glutamate in the cytosol. UDP-N-acetylmuramoyl-L-alanyl-D-glutamate synthetase (EC 6.3.2.9), encoded by NP_764413.1.
- Meso-2,6-Diaminoheptanedioate + ATP + UDP-N-acetylmuramoyl-L-alanyl-D-glutamate -> ADP + H+ + Phosphate + UDP-N-acetylmuramoyl-L-alanyl-D-gamma-glutamyl-meso-2,6-diaminopimelate in the cytosol. UDP-N-acetylmuramoyl-L-alanyl-D-glutamyl-meso-2,6-diaminopimelate synthetase (EC 6.3.2.13), encoded by NP_764273.1 or NP_765132.1.
- D-Glucose 1-phosphate + H+ + UTP -> Diphosphate + UDPglucose in the cytosol. UTP-glucose-1-phosphate uridylyltransferase (irreversible) (EC 2.7.7.9), encoded by NP_765598.1.
- D-Fructose 6-phosphate + L-Glutamine -> D-Glucosamine 6-phosphate + L-Glutamate in the cytosol. Glutamine-fructose-6-phosphate transaminase (EC 2.6.1.16), encoded by NP_765306.1.
- D-Glucosamine 1-phosphate <-> D-Glucosamine 6-phosphate in the cytosol. Phosphoglucosamine mutase (EC 5.4.2.10), encoded by NP_765307.1.
- D-Glutamate <-> L-Glutamate in the cytosol. Glutamate racemase (EC 5.1.1.3), encoded by NP_764398.1.
- H2O + Two linked disacharide pentapeptide and tripeptide murein units (uncrosslinked, middle of chain) -> D-Alanine + Two linked disacharide tetrapeptide and tripeptide murein units (uncrosslinked, middle of chain) in the extracellular space. Murein D,D-carboxypeptidase (murein5p3p) (periplasm) (EC 3.4.16.4), encoded by NP_763590.1.
- H2O + 1D-myo-Inositol 1-phosphate -> Myo-Inositol + Phosphate in the cytosol. Myo-inositol 1-phosphatase (EC 3.1.3.25), encoded by NP_764360.1 or NP_765439.1.
- 2 Undecaprenyl-diphospho-N-acetylmuramoyl-(N-acetylglucosamine)-L-ala-D-glu-meso-2,6-diaminopimeloyl-D-ala-D-ala -> 2 H+ + Two linked disacharide pentapeptide murein units (uncrosslinked, middle of chain) + 2 Undecaprenyl diphosphate in the extracellular space. Murein polymerizing transglycosylase, encoded by NP_764693.1.
- Two linked disacharide pentapeptide murein units (uncrosslinked, middle of chain) -> D-Alanine + Two disacharide linked murein units, pentapeptide crosslinked tetrapeptide (A2pm->D-ala) (middle of chain) in the extracellular space. Murein crosslinking transpeptidase 1A:(A2pm->D-ala) (periplasm), encoded by NP_764693.1.
- H2O + Two disacharide linked murein units, pentapeptide crosslinked tetrapeptide (A2pm->D-ala) (middle of chain) -> D-Alanine + Two disacharide linked murein units, tetrapeptide corsslinked tetrapeptide (A2pm->D-ala) (middle of chain) in the extracellular space. Murein D,D-carboxypeptidase (murein5px4p) (periplasm) (EC 3.4.16.4), encoded by NP_763590.1.
- Two linked disacharide pentapeptide murein units (uncrosslinked, middle of chain) -> D-Alanyl-D-alanine + Two disacharide linked murein units, pentapeptide corsslinked tripeptide (A2pm->A2pm) (middle of chain) in the extracellular space. Murein crosslinking transpeptidase 1B:(A2pm->A2pm) (periplasm), encoded by NP_764693.1.
- H2O + Two linked disacharide pentapeptide murein units (uncrosslinked, middle of chain) -> D-Alanine + Two linked disacharide pentapeptide and tetrapeptide murein units (uncrosslinked, middle of chain) in the extracellular space. Murein D,D-carboxypeptidase (murein5p5p) (periplasm) (EC 3.4.16.4), encoded by NP_763590.1.
- H2O + Two linked disacharide pentapeptide and tetrapeptide murein units (uncrosslinked, middle of chain) -> D-Alanine + Two linked disacharide tetrapeptide murein units (uncrosslinked, middle of chain) in the extracellular space. Murein D,D-carboxypeptidase (murein5p4p) (periplasm) (EC 3.4.16.4), encoded by NP_763590.1.
- Two linked disacharide pentapeptide murein units (uncrosslinked, middle of chain) + Undecaprenyl-diphospho-N-acetylmuramoyl-(N-acetylglucosamine)-L-ala-D-glu-meso-2,6-diaminopimeloyl-D-ala-D-ala -> H+ + Three linked disacharide pentapeptide murein units (uncrosslinked, middle of chain) + Undecaprenyl diphosphate in the extracellular space. Murein polymerizing transglycosylase 2 (three linked units), encoded by NP_764693.1.
- Three linked disacharide pentapeptide murein units (uncrosslinked, middle of chain) -> 2 D-Alanine + Three disacharide linked murein units (pentapeptide crosslinked tetrapeptide (A2pm->D-ala) tetrapeptide corsslinked tetrapeptide (A2pm->D-ala)) (middle of chain) in the extracellular space. Murein crosslinking transpeptidase 1A:(A2pm->D-ala) (periplasm), encoded by NP_764693.1.
- H2O + Three disacharide linked murein units (pentapeptide crosslinked tetrapeptide (A2pm->D-ala) tetrapeptide corsslinked tetrapeptide (A2pm->D-ala)) (middle of chain) -> D-Alanine + Three disacharide linked murein units (tetrapeptide crosslinked tetrapeptide (A2pm->D-ala) & tetrapeptide corsslinked tetrapeptide (A2pm->D-ala)) (middle of chain) in the extracellular space. Murein D,D-carboxypeptidase (murein5px4px4p) (periplasm) (EC 3.4.16.4), encoded by NP_763590.1.
- H2O + Undecaprenyl diphosphate -> H+ + Phosphate + Undecaprenyl phosphate in the cytosol. Undecaprenyl-diphosphatase, no gene assigned.

Subsystem: Cell Envelope Biosynthesis